Diaphorobacter-nitroreducens (paromita98/RECONSTRUCTION-OF-GENOME-SCALE-METABOLIC-MODEL): plasmalogen degradation
Organism: Diaphorobacter nitroreducens
26 reactions.

reaction | equation | compartment | EC | gene rule | PMID
rxn05965_c0: Phosphatidylcholine 2-acylhydrolase | H2O + Lecithin ⇌ H+ + Carboxylic acid + 2-Lysolecithin | cytosol | 3.1.1.4 | - | -
rxn07256_c0: Plasmenylethanolamine 2-acylhydrolase | H2O + Plasmenylethanolamine ⇌ H+ + Carboxylic acid + 1-Alkenylglycerophosphoethanolamine | cytosol | 3.1.1.4 | - | -
rxn07264_c0: Plasmanylcholine 2-acylhydrolase | H2O + 1-Radyl-2-acyl-sn-glycero-3-phosphocholine ⇌ H+ + Carboxylic acid + 1-Alkyl-sn-glycero-3-phosphocholine | cytosol | 3.1.1.4 | - | -
rxn11977_c0: Plasmenylcholine 2-acylhydrolase | H2O + Plasmenylcholine ⇌ H+ + Carboxylic acid + 1-Alkenylglycerophosphocholine | cytosol | 3.1.1.4 | - | -
rxn06312_c0: Plasmenylcholine 2-acylhydrolase | H2O + Plasmenylcholine ⇌ H+ + Alkanate + 1-Alkenylglycerophosphocholine | cytosol | 3.1.1.4 | - | -
rxn09144_c0: Phospholipase A2 (phosphatidate, n-C12:0) (periplasm) | H2O + 1,2-didodecanoyl-sn-glycerol 3-phosphate → 2 H+ + ddca + 1-dodecanoyl-sn-glycerol 3-phosphate | cytosol | 3.1.1.4 | - | -
rxn09145_c0: Phospholipase A2 (phosphatidate, n-C14:0) (periplasm) | H2O + 1,2-ditetradecanoyl-sn-glycerol 3-phosphate → 2 H+ + Myristic acid + 1-tetradecanoyl-sn-glycerol 3-phosphate | cytosol | 3.1.1.4 | - | -
rxn09146_c0: Phospholipase A2 (phosphatidate, n-C14:1) (periplasm) | H2O + 1,2-ditetradec-7-enoyl-sn-glycerol 3-phosphate → H+ + 1-tetradec-7-enoyl-sn-glycerol 3-phosphate + tetradecenoate | cytosol | 3.1.1.4 | - | -
rxn09147_c0: Phospholipase A2 (phosphatidate, n-C16:0) (periplasm) | H2O + 1,2-dihexadecanoyl-sn-glycerol 3-phosphate → H+ + Palmitate + 1-hexadecanoyl-sn-glycerol 3-phosphate | cytosol | 3.1.1.4 | - | -
rxn09148_c0: Phospholipase A2 (phosphatidate, n-C16:1) (periplasm) | H2O + 1,2-dihexadec-9-enoyl-sn-glycerol 3-phosphate → H+ + 1-hexadec-9-enoyl-sn-glycerol 3-phosphate + hexadecenoate | cytosol | 3.1.1.4 | - | -
rxn09149_c0: Phospholipase A2 (phosphatidate, n-C18:0) (periplasm) | H2O + 1,2-dioctadecanoyl-sn-glycerol 3-phosphate → 2 H+ + 1-octadecanoyl-sn-glycerol 3-phosphate + ocdca | cytosol | 3.1.1.4 | - | -
rxn09150_c0: Phospholipase A2 (phosphatidate, n-C18:1) (periplasm) | H2O + 1,2-dioctadec-11-enoyl-sn-glycerol 3-phosphate → H+ + 1-octadec-11-enoyl-sn-glycerol 3-phosphate + octadecenoate | cytosol | 3.1.1.4 | - | -
rxn09151_c0: Phospholipase A2 (phosphatidylethanolamine, n-C12:0) (periplasm) | H2O + phosphatidylethanolamine didodecanoyl → H+ + ddca + 1-Acyl-sn-glycero-3-phosphoethanolamine dodecanoyl | cytosol | 3.1.1.4 | - | -
rxn09152_c0: Phospholipase A2 (phosphatidylethanolamine, n-C14:0) (periplasm) | H2O + phosphatidylethanolamine ditetradecanoyl → H+ + Myristic acid + 1-Acyl-sn-glycero-3-phosphoethanolamine tetradecanoyl | cytosol | 3.1.1.4 | - | -
rxn09153_c0: Phospholipase A2 (phosphatidylethanolamine, n-C14:1) (periplasm) | H2O + phosphatidylethanolamine ditetradec-7-enoyl → H+ + tetradecenoate + 1-Acyl-sn-glycero-3-phosphoethanolamine tetradec-7-enoyl | cytosol | 3.1.1.4 | - | -
rxn09154_c0: Phospholipase A2 (phosphatidylethanolamine, n-C16:0) (periplasm) | H2O + phosphatidylethanolamine dihexadecanoyl → H+ + Palmitate + 1-Acyl-sn-glycero-3-phosphoethanolamine hexadecanoyl | cytosol | 3.1.1.4 | - | -
rxn09155_c0: Phospholipase A2 (phosphatidylethanolamine, n-C16:1) (periplasm) | H2O + phosphatidylethanolamine dihexadec-9enoyl → H+ + hexadecenoate + 1-Acyl-sn-glycero-3-phosphoethanolamine hexadec-9-enoyl | cytosol | 3.1.1.4 | - | -
rxn09156_c0: Phospholipase A2 (phosphatidylethanolamine, n-C18:0) (periplasm) | H2O + phosphatidylethanolamine dioctadecanoyl → H+ + ocdca + 2-Acyl-sn-glycero-3-phosphoethanolamine (n-C18:0) | cytosol | 3.1.1.4 | - | -
rxn09157_c0: Phospholipase A2 (phosphatidylethanolamine, n-C18:1) (periplasm) | H2O + phosphatidylethanolamine dioctadec-11-enoyl → H+ + octadecenoate + L-2-Lysophosphatidylethanolamine | cytosol | 3.1.1.4 | - | -
rxn09158_c0: Phospholipase A2 (phosphatidylglycerol, n-C12:0) (periplasm) | H2O + Phosphatidylglycerol didodecanoyl → H+ + ddca + 1-Acyl-sn-glycero-3-phosphoglycerol dodecanoyl | cytosol | 3.1.1.4 | - | -
rxn09159_c0: Phospholipase A2 (phosphatidylglycerol, n-C14:0) (periplasm) | H2O + Phosphatidylglycerol ditetradecanoyl → H+ + Myristic acid + 1-Acyl-sn-glycero-3-phosphoglycerol tetradecanoyl | cytosol | 3.1.1.4 | - | -
rxn09160_c0: Phospholipase A2 (phosphatidylglycerol, n-C14:1) (periplasm) | H2O + Phosphatidylglycerol ditetradec-7-enoyl → H+ + tetradecenoate + 1-Acyl-sn-glycero-3-phosphoglycerol tetradec-7-enoyl | cytosol | 3.1.1.4 | - | -
rxn09161_c0: Phospholipase A2 (phosphatidylglycerol, n-C16:0) (periplasm) | H2O + Phosphatidylglycerol dihexadecanoyl → H+ + Palmitate + 1-Acyl-sn-glycero-3-phosphoglycerol hexadecanoyl | cytosol | 3.1.1.4 | - | -
rxn09162_c0: Phospholipase A2 (phosphatidylglycerol, n-C16:1) (periplasm) | H2O + Phosphatidylglycerol dihexadec-9-enoyl → H+ + hexadecenoate + 1-Acyl-sn-glycero-3-phosphoglycerol hexadec-9-enoyl | cytosol | 3.1.1.4 | - | -
rxn09163_c0: Phospholipase A2 (phosphatidylglycerol, n-C18:0) (periplasm) | H2O + Phosphatidylglycerol dioctadecanoyl → H+ + ocdca + 1-Acyl-sn-glycero-3-phosphoglycerol octadecanoyl | cytosol | 3.1.1.4 | - | -
rxn09164_c0: Phospholipase A2 (phosphatidylglycerol, n-C18:1) (periplasm) | H2O + Phosphatidylglycerol dioctadec-11-enoyl → H+ + octadecenoate + 1-Acyl-sn-glycero-3-phosphoglycerol octadec-11-enoyl | cytosol | 3.1.1.4 | - | -